One subsystem of AGORA 1.03 Neisseria mucosa ATCC 25996, a genome-scale metabolic model of Neisseria mucosa ATCC 25996: 18 reactions and 3 genes.

1. Hydrolysis of L-alanyl-L-aspartate
   L-alanyl-L-aspartate + Water ⇌ L-alanine + L-aspartate(1-)  (cytosol)
   Genes: g.2185.peg.1855 or g.2185.peg.154 or g.2185.peg.2163

2. Hydrolysis of L-alanyl-L-glutamine
   L-alanyl-L-glutamine + Water ⇌ L-alanine + L-glutamine  (cytosol)
   Genes: g.2185.peg.1855 or g.2185.peg.154 or g.2185.peg.2163

3. Hydrolysis of L-alanyl-L-glutamate
   L-alanyl-L-glutamate + Water ⇌ L-alanine + L-glutamate(1-)  (cytosol)
   Genes: g.2185.peg.1855 or g.2185.peg.154 or g.2185.peg.2163

4. Hydrolysis of L-alanylglycine
   L-alanylglycine + Water ⇌ L-alanine + Glycine  (cytosol)
   Genes: g.2185.peg.1855 or g.2185.peg.154 or g.2185.peg.2163

5. Hydrolysis of L-alanyl-L-histidine
   L-alanyl-L-histidine + Water ⇌ L-alanine + L-histidine  (cytosol)
   Genes: g.2185.peg.1855 or g.2185.peg.154 or g.2185.peg.2163

6. Hydrolysis of L-alanyl-L-leucine
   L-alanyl-L-leucine + Water ⇌ L-alanine + L-leucine  (cytosol)
   Genes: g.2185.peg.1855 or g.2185.peg.154 or g.2185.peg.2163

7. Hydrolysis of L-alanyl-L-threonine
   L-alanyl-L-threonine + Water ⇌ L-alanine + L-threonine  (cytosol)
   Genes: g.2185.peg.1855 or g.2185.peg.154 or g.2185.peg.2163

8. Hydrolysis of L-methionyl-L-alanine
   Water + L-methionyl-L-alanine ⇌ L-alanine + L-methionine  (cytosol)
   Genes: g.2185.peg.1855 or g.2185.peg.154 or g.2185.peg.2163

9. Hydrolysis of Glycyl-L-methionine
   Glycyl-L-methionine + Water ⇌ Glycine + L-methionine  (cytosol)
   Genes: g.2185.peg.1855 or g.2185.peg.154 or g.2185.peg.2163

10. Hydrolysis of Glycyl-L-asparagine
   Glycyl-L-asparagine + Water ⇌ L-asparagine + Glycine  (cytosol)
   Genes: g.2185.peg.1855 or g.2185.peg.154 or g.2185.peg.2163

11. Hydrolysis of Glycyl-L-aspartate
   Glycyl-L-aspartate + Water ⇌ L-aspartate(1-) + Glycine  (cytosol)
   Genes: g.2185.peg.1855 or g.2185.peg.154 or g.2185.peg.2163

12. Hydrolysis of Glycyl-L-glutamine
   Glycyl-L-glutamine + Water ⇌ L-glutamine + Glycine  (cytosol)
   Genes: g.2185.peg.1855 or g.2185.peg.154 or g.2185.peg.2163

13. Hydrolysis of Glycyl-L-glutamate
   Glycyl-L-glutamate + Water ⇌ L-glutamate(1-) + Glycine  (cytosol)
   Genes: g.2185.peg.1855 or g.2185.peg.154 or g.2185.peg.2163

14. Hydrolysis of Glycylleucine, EC 3.4.11.2
   Glycylleucine + Water ⇌ Glycine + L-leucine  (cytosol)
   Genes: g.2185.peg.1855 or g.2185.peg.154 or g.2185.peg.2163

15. Hydrolysis of Glycylphenylalanine, EC 3.4.11.2, 3.4.13
   Glycylphenylalanine + Water ⇌ Glycine + L-phenylalanine  (cytosol)
   Genes: g.2185.peg.1855 or g.2185.peg.154 or g.2185.peg.2163

16. Hydrolysis of Prolylglycine, EC 3.4.13.18
   Glycylproline + Water ⇌ Glycine + L-proline  (cytosol)
   Genes: g.2185.peg.1855 or g.2185.peg.154 or g.2185.peg.2163

17. Hydrolysis of Glycyl-L-tyrosine
   Glycyl-L-tyrosine + Water ⇌ Glycine + L-tyrosine  (cytosol)
   Genes: g.2185.peg.1855 or g.2185.peg.154 or g.2185.peg.2163

18. Gly-Cys aminopeptidase
   Gly-Cys + Water → L-cysteine + Glycine  (cytosol)
   Genes: g.2185.peg.1855 or g.2185.peg.154 or g.2185.peg.2163

Subsystem: Peptide metabolism